L-arginine biosynthesis II (acetyl cycle) in an organism or community that the file does not name
Subsystem of bin_038 (David-Lee86/min-com-choc), a genome-scale metabolic model of an organism or community that the file does not name. It holds 9 reactions and 7 genes.

1. N2-Acetyl-L-ornithine:2-oxoglutarate aminotransferase (ACETYLORNTRANSAM-RXN)
   N-acetyl-L-ornithine + 2-oxoglutarate <-> L-glutamate + N-acetyl-L-glutamate 5-semialdehyde  (cytosol)
   Genes: bin_038_contig2_335001_336227_+

2. Acetyl-CoA:L-glutamate N-acetyltransferase (N-ACETYLTRANSFER-RXN)
   L-glutamate + acetyl-CoA -> H+ + N-acetyl-L-glutamate + coenzyme A  (cytosol)
   Genes: bin_038_contig24_42534_44084_+

3. ATP:N-acetyl-L-glutamate 5-phosphotransferase (ACETYLGLUTKIN-RXN)
   N-acetyl-L-glutamate + ATP -> N-acetylglutamyl-phosphate + ADP  (cytosol)

4. N-Acetyl-L-glutamate-5-semialdehyde:NADP+ 5-oxidoreductase (N-ACETYLGLUTPREDUCT-RXN)
   H+ + N-acetylglutamyl-phosphate + NADPH -> N-acetyl-L-glutamate 5-semialdehyde + NADP+ + phosphate  (cytosol)

5. glutamate N-acetyltransferase (GLUTAMATE-N-ACETYLTRANSFERASE-RXN)
   L-glutamate + N-acetyl-L-ornithine -> N-acetyl-L-glutamate + L-ornithine  (cytosol)
   Genes: bin_038_contig24_42534_44084_+

6. Carbamoyl-phosphate:L-ornithine carbamoyltransferase (ORNCARBAMTRANSFER-RXN)
   L-ornithine + carbamoyl phosphate -> H+ + L-citrulline + phosphate  (cytosol)

7. L-Citrulline:L-aspartate ligase (AMP-forming) (ARGSUCCINSYN-RXN)
   L-aspartate + L-citrulline + ATP -> H+ + L-arginino-succinate + diphosphate + AMP  (cytosol)

8. N-(L-Argininosuccinate) arginie-lyase (ARGSUCCINLYA-RXN)
   L-arginino-succinate -> L-arginine + fumarate  (cytosol)

9. Carbon-dioxide:L-glutamine amido-ligase (ADP-forming, (CARBPSYN-RXN)
   2 ATP + L-glutamine + hydrogencarbonate + H2O -> L-glutamate + carbamoyl phosphate + 2 ADP + phosphate + 2 H+  (cytosol)
   Genes: (bin_038_contig6_1957841_1961260_-) or (bin_038_contig41_196501_197103_-) or (bin_038_contig41_196208_196444_-) or (bin_038_contig41_197096_198190_-) or (bin_038_contig41_193929_196145_-)

Genes: bin_038_contig24_42534_44084_+, bin_038_contig2_335001_336227_+, bin_038_contig6_1957841_1961260_-, bin_038_contig41_196501_197103_-, bin_038_contig41_196208_196444_-, bin_038_contig41_197096_198190_-, bin_038_contig41_193929_196145_-